One subsystem of SRR9220420.asm1 (Gibbons-Lab/2021_microbiome_course_data), a genome-scale metabolic model of an organism or community that the file does not name: 13 reactions and 16 genes.
The model file names no subsystems; reactions are grouped by the subsystem or pathway that their identifiers have in BiGG, VMH, KEGG or MetaCyc, so a group may be only a fragment of its pathway.

1. 2-dehydro-3-deoxy-phosphogluconate aldolase, EC 4.1.2.14, 4.1.2.55
   2-Dehydro-3-deoxy-D-gluconate 6-phosphate => Glyceraldehyde 3-phosphate + Pyruvate  (cytosol)
   Genes: k141_41_41

2. Transaldolase, EC 2.2.1.2
   Glyceraldehyde 3-phosphate + Sedoheptulose 7-phosphate <=> D-Erythrose 4-phosphate + D-Fructose 6-phosphate  (cytosol)
   Genes: k141_48_49 or k141_48_85

3. Sedoheptulose 1,7-bisphosphate D-glyceraldehyde-3-phosphate-lyase, EC 4.1.2.13
   Sedoheptulose 1,7-bisphosphate <=> Dihydroxyacetone phosphate + D-Erythrose 4-phosphate  (cytosol)
   Genes: k141_49_54 or k141_52_5

4. Transketolase, EC 2.2.1.1
   D-Erythrose 4-phosphate + D-Xylulose 5-phosphate <=> D-Fructose 6-phosphate + Glyceraldehyde 3-phosphate  (cytosol)
   Genes: k141_1_66 or k141_1_67 or k141_48_83 or k141_48_84 or (k141_1_66 and k141_1_67) or (k141_1_66 and k141_48_84) or (k141_1_67 and k141_48_83)

5. Transketolase, EC 2.2.1.1
   Alpha-D-Ribose 5-phosphate + D-Xylulose 5-phosphate <=> Glyceraldehyde 3-phosphate + Sedoheptulose 7-phosphate  (cytosol)
   Genes: k141_1_66 or k141_1_67 or k141_48_83 or k141_48_84 or (k141_1_66 and k141_1_67) or (k141_1_66 and k141_48_84) or (k141_1_67 and k141_48_83)

6. Phosphofructokinase (s7p), EC 2.7.1.11
   ATP + Sedoheptulose 7-phosphate => ADP + H+ + Sedoheptulose 1,7-bisphosphate  (cytosol)
   Genes: k141_25_125

7. Sedoheptulose-bisphosphatase, EC 3.1.3.11, 3.1.3.37
   H2O + Sedoheptulose 1,7-bisphosphate => Phosphate + Sedoheptulose 7-phosphate  (cytosol)
   Genes: k141_44_9

8. Glucose 6-phosphate dehydrogenase, EC 1.1.1.363, 1.1.1.49
   D-Glucose 6-phosphate + NADP+ <=> 6-phospho-D-glucono-1,5-lactone + H+ + NADPH  (cytosol)

9. 6-phosphogluconolactonase, EC 3.1.1.31
   6-phospho-D-glucono-1,5-lactone + H2O => 6-Phospho-D-gluconate + H+  (cytosol)
   Genes: k141_24_26

10. Phosphogluconate dehydrogenase, EC 1.1.1.351, 1.1.1.44
   6-Phospho-D-gluconate + NADP+ => CO2 + NADPH + D-Ribulose 5-phosphate  (cytosol)

11. Ribulose 5-phosphate 3-epimerase, EC 5.1.3.1
   D-Ribulose 5-phosphate <=> D-Xylulose 5-phosphate  (cytosol)
   Genes: k141_19_11

12. Ribose-5-phosphate isomerase, EC 5.3.1.6
   Alpha-D-Ribose 5-phosphate <=> D-Ribulose 5-phosphate  (cytosol)
   Genes: k141_32_55 or k141_41_33

13. Glucose 6 phosphate isomerase, EC 5.1.3.15, 5.3.1.9
   D-Glucose 6-phosphate <=> Beta D glucose 6 phosphate  (cytosol)
   Genes: k141_72_37

Subsystem: Pentose phosphate pathway